One subsystem of Maribacter_algarum (AuReMe/HoloInteract), a genome-scale metabolic model of Maribacter algarum (ex Zhang et al. 2020): 5 reactions and 6 genes.

1. 2-oxoglutarate dehydrogenase complex
   2-oxoglutarate + CoA + NAD+ → succinyl-CoA + CO2 + NADH  (cytosol)
   Genes: FEE95_RS02625

2. succinate--CoA ligase subunit alpha
   succinate + CoA + ATP ⇌ succinyl-CoA + ADP + phosphate  (cytosol)
   Genes: (FEE95_RS19475) or (FEE95_RS13200)

3. class II fumarate hydratase
   (S)-malate ⇌ fumarate + H2O  (cytosol)
   Genes: FEE95_RS10960

4. malate dehydrogenase
   (S)-malate + NAD+ ⇌ oxaloacetate + NADH + H+  (cytosol)
   Genes: FEE95_RS00600

5. citrate synthase
   acetyl-CoA + H2O + oxaloacetate → citrate + CoA + H+  (cytosol)
   Genes: FEE95_RS01320

Genes: FEE95_RS02625, FEE95_RS01320, FEE95_RS10960, FEE95_RS00600, FEE95_RS19475, FEE95_RS13200

Subsystem: TCA cycle III (animals)